# Nicotinate and nicotinamide metabolism - Citrobacter sp. CFNIH10
KEGG pathway cir00760
Organism: Citrobacter sp. CFNIH10 (Prokaryotes > Bacteria > Enterobacteria > Citrobacter)
Genes are placed on KEGG's reference pathway by orthology. The organism may not use every step.
Class: Metabolism > Metabolism of cofactors and vitamins

NAD biosynthesis, aspartate => quinolinate => NAD (module M00115, complete in this genome):
(1) L-Aspartate => Iminoaspartate. L-Aspartate + Oxygen <=> Iminoaspartate + Hydrogen peroxide (R00481, EC 1.4.3.16). Catalysed by L-aspartate oxidase: C2U53_29215.
(2) Iminoaspartate => Quinolinate. Quinolinate + 2 H2O + Orthophosphate <=> Iminoaspartate + Glycerone phosphate (R04292, EC 2.5.1.72). Catalysed by quinolinate synthase: C2U53_17350.
(3) Quinolinate => Nicotinate D-ribonucleotide. Nicotinate D-ribonucleotide + Diphosphate + CO2 <=> Quinolinate + 5-Phospho-alpha-D-ribose 1-diphosphate (R03348, EC 2.4.2.19). Catalysed by nicotinate-nucleotide pyrophosphorylase (carboxylating): C2U53_04345.
(4) Nicotinate D-ribonucleotide <=> Deamino-NAD+. ATP + Nicotinate D-ribonucleotide <=> Diphosphate + Deamino-NAD+ (R03005, EC 2.7.7.1, 2.7.7.18). Catalysed by nicotinate-nucleotide adenylyltransferase: C2U53_16765; HTH-type transcriptional regulator, transcriptional repressor of NAD biosynthesis genes: C2U53_13865.
(5) Deamino-NAD+ => NAD+. ATP + Deamino-NAD+ + Ammonia <=> AMP + Diphosphate + NAD+ (R00189, EC 6.3.1.5). Catalysed by NAD+ synthase: nadE (C2U53_21025).

Further reactions:
Succinate semialdehyde => Succinate. Succinate semialdehyde + NAD+ + H2O <=> Succinate + NADH + H+ (R00713, EC 1.2.1.16, 1.2.1.24). Catalysed by succinate-semialdehyde dehydrogenase / glutarate-semialdehyde dehydrogenase: C2U53_29570, gabD (C2U53_06870); succinate-semialdehyde dehydrogenase: C2U53_22045.
Succinate semialdehyde => Succinate. Succinate semialdehyde + NADP+ + H2O <=> Succinate + NADPH + H+ (R00714, EC 1.2.1.16, 1.2.1.79). Catalysed by succinate-semialdehyde dehydrogenase / glutarate-semialdehyde dehydrogenase: C2U53_29570, gabD; succinate-semialdehyde dehydrogenase: C2U53_22045.
Nicotinate D-ribonucleotide <=> Nicotinate. Nicotinate D-ribonucleotide + Diphosphate + ADP + Orthophosphate <=> Nicotinate + 5-Phospho-alpha-D-ribose 1-diphosphate + ATP + H2O + H+ (R01724, EC 6.3.4.21). Catalysed by nicotinate phosphoribosyltransferase: pncB (C2U53_19045).
Nicotinate D-ribonucleotide => Nicotinate D-ribonucleoside. Nicotinate D-ribonucleotide + H2O <=> Nicotinate D-ribonucleoside + Orthophosphate (R03346, EC 3.1.3.5). Catalysed by 5'-nucleotidase: C2U53_16890; 5'/3'-nucleotidase: C2U53_15050; 5'-nucleotidase / UDP-sugar diphosphatase: ushA (C2U53_16055).
Nicotinate D-ribonucleoside <=> Nicotinate. Nicotinate D-ribonucleoside + Orthophosphate <=> Nicotinate + alpha-D-Ribose 1-phosphate + H+ (R02295, EC 2.4.2.1). Catalysed by purine-nucleoside phosphorylase: C2U53_28385; purine-nucleoside phosphorylase: deoD (C2U53_13840).
Deamino-NAD+ => Nicotinate D-ribonucleotide. Deamino-NAD+ + H2O <=> AMP + Nicotinate D-ribonucleotide (R03004, EC 3.6.1.22, 3.6.1.9). Catalysed by NAD+ diphosphatase: C2U53_11350; nucleoside triphosphate diphosphatase: C2U53_14895.
Nicotinamide => Nicotinate. Nicotinamide + H2O <=> Nicotinate + Ammonia (R01268, EC 3.5.1.19). Catalysed by nicotinamidase/pyrazinamidase: C2U53_20900.
NAD+ => Nicotinamide D-ribonucleotide. NAD+ + H2O <=> AMP + Nicotinamide D-ribonucleotide (R00103, EC 3.6.1.22, 3.6.1.9). Catalysed by NAD+ diphosphatase: C2U53_11350; nucleoside triphosphate diphosphatase: C2U53_14895.
Nicotinamide D-ribonucleotide <=> NAD+. ATP + Nicotinamide D-ribonucleotide <=> Diphosphate + NAD+ (R00137, EC 2.7.7.1, 2.7.7.18). Catalysed by nicotinate-nucleotide adenylyltransferase: C2U53_16765; HTH-type transcriptional regulator, transcriptional repressor of NAD biosynthesis genes: C2U53_13865.
NAD+ => NADP+. ATP + NAD+ <=> ADP + NADP+ (R00104, EC 2.7.1.23). Catalysed by NAD+ kinase: C2U53_29420.
NAD+ <=> NADP+. NADPH + NAD+ <=> NADP+ + NADH (R00112, EC 1.6.1.1). Catalysed by NAD(P) transhydrogenase: C2U53_11155.
NAD+ => Nicotinamide. NAD+ + Histone N6-acetyl-L-lysine + H2O <=> Nicotinamide + Histone-L-lysine + O-Acetyl-ADP-ribose + H+ (R10633, EC 2.3.1.286). Catalysed by NAD-dependent protein deacetylase/lipoamidase: C2U53_20635.
NAD+ => Nicotinamide. NAD+ + Protein N6-acetyl-L-lysine + H2O <=> Nicotinamide + Protein lysine + O-Acetyl-ADP-ribose + H+ (R10634, EC 2.3.1.286). Catalysed by NAD-dependent protein deacetylase/lipoamidase: C2U53_20635.
NAD+ <=> NADP+. NADPH + NAD+ + H+ <=> NADP+ + NADH + H+ (R13176, EC 7.1.1.1). Catalysed by proton-translocating NAD(P)+ transhydrogenase subunit alpha: pntA (C2U53_21780); proton-translocating NAD(P)+ transhydrogenase subunit beta: C2U53_21785.
Nicotinamide D-ribonucleotide => Nicotinate D-ribonucleotide. Nicotinamide D-ribonucleotide + H2O <=> Nicotinate D-ribonucleotide + Ammonia (R02322, EC 3.5.1.42). Catalysed by nicotinamide-nucleotide amidase: C2U53_03340.
Nicotinamide D-ribonucleotide => Nicotinamide-beta-riboside. Nicotinamide D-ribonucleotide + H2O <=> Nicotinamide-beta-riboside + Orthophosphate (R02323, EC 3.1.3.5). Catalysed by 5'-nucleotidase: C2U53_16890; 5'/3'-nucleotidase: C2U53_15050; 5'-nucleotidase / UDP-sugar diphosphatase: ushA.
Nicotinamide-beta-riboside <=> Nicotinamide. Nicotinamide-beta-riboside + Orthophosphate <=> Nicotinamide + alpha-D-Ribose 1-phosphate (R02294, EC 2.4.2.1). Catalysed by purine-nucleoside phosphorylase: C2U53_28385; purine-nucleoside phosphorylase: deoD.
Nicotinamide-beta-riboside => Nicotinamide D-ribonucleotide. ATP + Nicotinamide-beta-riboside <=> ADP + Nicotinamide D-ribonucleotide (R02324, EC 2.7.1.22). Catalysed by HTH-type transcriptional regulator, transcriptional repressor of NAD biosynthesis genes: C2U53_13865.

Modules complete in this genome:
NAD biosynthesis, aspartate => quinolinate => NAD (M00115)
